Glycerophospholipid metabolism in Lactiplantibacillus plantarum
Subsystem of Lactobacillus plantarum strain Nizo2802 (Tjmoutinho/Lactobacillus), a genome-scale metabolic model of Lactiplantibacillus plantarum. It holds 10 reactions and 12 genes.
The model file names no subsystems; reactions are grouped by the subsystem or pathway that their identifiers have in BiGG, VMH, KEGG or MetaCyc, so a group may be only a fragment of its pathway.

1. sn-Glycero-3-phosphocholine glycerophosphohydrolase, EC 3.1.4.2, 3.1.4.46
   H2O + Glycerophosphocholine => H+ + Glycerol-3-phosphate + Choline  (cytosol)
   Genes: 1590_._214_._peg_._2736 or 1590_._214_._peg_._3144 or 1590_._214_._peg_._786

2. sn-Glycerol-3-phosphate:oxygen 2-oxidoreductase, EC 1.1.3.21
   O2 + Glycerol-3-phosphate => H2O2 + Glycerone-phosphate  (cytosol)
   Genes: 1590_._214_._peg_._726

3. sn-Glycerol-3-phosphate:NADP+ 2-oxidoreductase, EC 1.1.1.94
   NADP + Glycerol-3-phosphate <=> NADPH + H+ + Glycerone-phosphate  (cytosol)
   Genes: 1590_._214_._peg_._2193 or 1590_._214_._peg_._2193

4. sn-Glycerol-3-phosphate:NAD+ 2-oxidoreductase, EC 1.1.1.8, 1.1.1.94
   NAD + Glycerol-3-phosphate <=> NADH + H+ + Glycerone-phosphate  (cytosol)
   Genes: 1590_._214_._peg_._2193 or 1590_._214_._peg_._2193

5. Acyl-CoA:glycerone-phosphate O-acyltransferase, EC 2.3.1.42
   Glycerone-phosphate + Acyl-CoA <=> CoA + Acylglycerone phosphate  (cytosol)
   Genes: 1590_._214_._peg_._820

6. sn-Glycero-3-phosphoethanolamine glycerophosphohydrolase, EC 3.1.4.2, 3.1.4.46
   H2O + Glycerophosphoethanolamine <=> H+ + Glycerol-3-phosphate + Aminoethanol  (cytosol)
   Genes: 1590_._214_._peg_._2736 or 1590_._214_._peg_._3144 or 1590_._214_._peg_._786

7. CTP:sn-glycerol-3-phosphate cytidylyltransferase, EC 2.7.7.39
   CTP + Glycerol-3-phosphate <=> PPi + CDPglycerol  (cytosol)
   Genes: 1590_._214_._peg_._296 or 1590_._214_._peg_._357 or 1590_._214_._peg_._922

8. ethanolamine ammonia-lyase (acetaldehyde-forming), EC 4.3.1.7
   Aminoethanol <=> NH3 + Acetaldehyde  (cytosol)
   Genes: 1590_._214_._peg_._491

9. ATP:choline phosphotransferase, EC 2.7.1.32
   ATP + Choline <=> ADP + H+ + Phosphocholine  (cytosol)
   Genes: 1590_._214_._peg_._2877

10. CTP:ethanolamine-phosphate cytidylyltransferase, EC 2.7.7.14
   CTP + Phosphoethanolamine <=> PPi + CDPethanolamine  (cytosol)
   Genes: 1590_._214_._peg_._2694

Genes: 1590_._214_._peg_._491, 1590_._214_._peg_._726, 1590_._214_._peg_._2193, 1590_._214_._peg_._2736, 1590_._214_._peg_._3144, 1590_._214_._peg_._786, 1590_._214_._peg_._2694, 1590_._214_._peg_._2877, 1590_._214_._peg_._820, 1590_._214_._peg_._296, 1590_._214_._peg_._357, 1590_._214_._peg_._922